Transport in Amylolactobacillus amylophilus DSM 20533 = JCM 1125
Subsystem of Lactobacillus amylophilus DSM 20533 = JCM 1125 (Tjmoutinho/Lactobacillus), a genome-scale metabolic model of Amylolactobacillus amylophilus DSM 20533 = JCM 1125. It holds 87 reactions and 45 genes.
The model file names no subsystems; reactions are grouped by the subsystem or pathway that their identifiers have in BiGG, VMH, KEGG or MetaCyc, so a group may be only a fragment of its pathway.

reaction | equation | compartment | EC | gene rule | PMID
rxn05614_c: L-methionine R-oxide transport via ABC system | H2O [cytosol] + ATP [cytosol] + L-methionine R-oxide [extracellular] → ADP [cytosol] + Phosphate [cytosol] + H+ [cytosol] + L-methionine R-oxide [cytosol] | several | - | 1423721_._4_._peg_._1576 and 1423721_._4_._peg_._1578 | -
rxn10344_c: Lead (Pb+2) ABC transporter | H2O [cytosol] + ATP [cytosol] + Pb [cytosol] → ADP [cytosol] + Phosphate [cytosol] + H+ [cytosol] + Pb [extracellular] | several | - | 1423721_._4_._peg_._1556 or 1423721_._4_._peg_._315 | -
rxn05542_c: oligopeptide-transporting ATPase | H2O [cytosol] + ATP [cytosol] + L-alanylglycine [extracellular] → ADP [cytosol] + Phosphate [cytosol] + H+ [cytosol] + L-alanylglycine [cytosol] | several | 3.6.3.23, 3.A.1.5.- | (1423721_._4_._peg_._1075 or 1423721_._4_._peg_._1543) or (1423721_._4_._peg_._1077 or 1423721_._4_._peg_._1545) or (1423721_._4_._peg_._1076 or 1423721_._4_._peg_._1544) or (1423721_._4_._peg_._1079 or 1423721_._4_._peg_._1547 or 1423721_._4_._peg_._1606 or 1423721_._4_._peg_._791) | -
rxn05545_c: Dipeptide transport via ABC system (ala-thr) | H2O [cytosol] + ATP [cytosol] + ala-L-Thr-L [extracellular] → ADP [cytosol] + Phosphate [cytosol] + H+ [cytosol] + ala-L-Thr-L [cytosol] | several | 3.A.1.5.- | (1423721_._4_._peg_._1075 or 1423721_._4_._peg_._1543) or (1423721_._4_._peg_._1077 or 1423721_._4_._peg_._1545) or (1423721_._4_._peg_._1076 or 1423721_._4_._peg_._1544) or (1423721_._4_._peg_._1079 or 1423721_._4_._peg_._1547 or 1423721_._4_._peg_._1606 or 1423721_._4_._peg_._791) | -
rxn11268_c: phosphate ABC transporter permease protein | PPi [cytosol] + H+ [cytosol] → PPi [extracellular] + H+ [extracellular] | several | - | 1423721_._4_._peg_._472 | -
rxn05541_c: Dipeptide transport via ABC system (ala-glu) | H2O [cytosol] + ATP [cytosol] + ala-L-glu-L [extracellular] → ADP [cytosol] + Phosphate [cytosol] + H+ [cytosol] + ala-L-glu-L [cytosol] | several | 3.A.1.5.- | (1423721_._4_._peg_._1075 or 1423721_._4_._peg_._1543) or (1423721_._4_._peg_._1077 or 1423721_._4_._peg_._1545) or (1423721_._4_._peg_._1076 or 1423721_._4_._peg_._1544) or (1423721_._4_._peg_._1079 or 1423721_._4_._peg_._1547 or 1423721_._4_._peg_._1606 or 1423721_._4_._peg_._791) | -
rxn05647_c: salicin transport via PEP:Pyr PTS | Phosphoenolpyruvate [cytosol] + Salicin [extracellular] ⇌ Pyruvate [cytosol] + Salicin-6P [cytosol] | several | - | 1423721_._4_._peg_._313 | -
rxn05569_c: D-glucosamine transport via PEP:Pyr PTS | Phosphoenolpyruvate [cytosol] + GLUM [extracellular] ⇌ Pyruvate [cytosol] + D-Glucosamine phosphate [cytosol] | several | - | 1423721_._4_._peg_._313 | -
rxn05560_c: D-fructose transport via PEP:Pyr PTS | Phosphoenolpyruvate [cytosol] + D-Fructose [extracellular] ⇌ Pyruvate [cytosol] + D-fructose-1-phosphate [cytosol] | several | - | 1423721_._4_._peg_._1439 and 1423721_._4_._peg_._1439 and 1423721_._4_._peg_._1439 and 1423721_._4_._peg_._313 | -
rxn05617_c: mannitol transport via PEP:Pyr PTS | Phosphoenolpyruvate [cytosol] + D-Mannitol [extracellular] ⇌ Pyruvate [cytosol] + D-mannitol-1-phosphate [cytosol] | several | - | 1423721_._4_._peg_._313 | -
rxn05607_c: maltose transport via PEP:Pyr PTS | Phosphoenolpyruvate [cytosol] + Maltose [extracellular] ⇌ Pyruvate [cytosol] + maltose-6-phosphate [cytosol] | several | - | 1423721_._4_._peg_._313 | -
rxn05655_c: sucrose transport via PEP:Pyr PTS | Phosphoenolpyruvate [cytosol] + Sucrose [extracellular] ⇌ Pyruvate [cytosol] + 6-Phosphosucrose [cytosol] | several | - | 1423721_._4_._peg_._313 | -
rxn05567_c: Galactitol transport via PEP:Pyr PTS | Phosphoenolpyruvate [cytosol] + Dulcose [extracellular] ⇌ Pyruvate [cytosol] + Galactitol 1-phosphate [cytosol] | several | - | 1423721_._4_._peg_._313 | -
rxn05485_c: N-Acetyl-D-glucosamine transport via PEP:Pyr PTS | Phosphoenolpyruvate [cytosol] + N-Acetyl-D-glucosamine [extracellular] ⇌ Pyruvate [cytosol] + N-Acetyl-D-glucosamine 6-phosphate [cytosol] | several | - | 1423721_._4_._peg_._313 | -
rxn05501_c: arbutin transport via PEP:Pyr PTS | Phosphoenolpyruvate [cytosol] + Ursin [extracellular] ⇌ Pyruvate [cytosol] + Arbutin-6P [cytosol] | several | - | 1423721_._4_._peg_._313 | -
rxn10184_c: D-sorbitol transport via PEP:Pyr PTS | Phosphoenolpyruvate [cytosol] + Sorbitol [extracellular] ⇌ Pyruvate [cytosol] + Sorbitol 6-phosphate [cytosol] | several | - | 1423721_._4_._peg_._313 | -
rxn05610_c: D-mannose transport via PEP:Pyr PTS | Phosphoenolpyruvate [cytosol] + D-Mannose [extracellular] ⇌ Pyruvate [cytosol] + D-mannose-6-phosphate [cytosol] | several | - | 1423721_._4_._peg_._465 or (1423721_._4_._peg_._313 and 1423721_._4_._peg_._463 and 1423721_._4_._peg_._463 and 1423721_._4_._peg_._464) | -
rxn05226_c: D-glucose transport via PEP:Pyr PTS | D-Glucose [extracellular] + Phosphoenolpyruvate [cytosol] ⇌ Pyruvate [cytosol] + D-glucose-6-phosphate [cytosol] | several | - | 1423721_._4_._peg_._313 | -
rxn02005_c: trehalose transport via PEP:Pyr PTS | Phosphoenolpyruvate [cytosol] + TRHL [extracellular] ⇌ Pyruvate [cytosol] + Trehalose 6-phosphate [cytosol] | several | - | 1423721_._4_._peg_._313 | -
rxn05518_c: cellobiose transport via PEP:Pyr PTS | Phosphoenolpyruvate [cytosol] + CELB [extracellular] ⇌ Pyruvate [cytosol] + cellobiose 6-phoshate [cytosol] | several | - | 1423721_._4_._peg_._1506 or 1423721_._4_._peg_._1507 or 1423721_._4_._peg_._1508 or 1423721_._4_._peg_._285 | -
rxn05516_c: Cadmium-translocating P-type ATPase | H2O [cytosol] + ATP [cytosol] + Cd2+ [cytosol] → ADP [cytosol] + Phosphate [cytosol] + H+ [cytosol] + Cd2+ [extracellular] | several | 3.6.3.3, 3.6.3.46, 3.A.3.-.- | 1423721_._4_._peg_._1556 or 1423721_._4_._peg_._315 | -
rxn05319_c: H2Ot5 | H2O [cytosol] → H2O [extracellular] | several | - | - | -
rxn05539_c: oligopeptide-transporting ATPase | H2O [cytosol] + ATP [cytosol] + Cys-Gly [extracellular] → ADP [cytosol] + Phosphate [cytosol] + H+ [cytosol] + Cys-Gly [cytosol] | several | 3.6.3.23, 3.A.1.5.- | (1423721_._4_._peg_._1075 or 1423721_._4_._peg_._1543) or (1423721_._4_._peg_._1077 or 1423721_._4_._peg_._1545) or (1423721_._4_._peg_._1076 or 1423721_._4_._peg_._1544) or (1423721_._4_._peg_._1079 or 1423721_._4_._peg_._1547 or 1423721_._4_._peg_._1606 or 1423721_._4_._peg_._791) | -
rxn05535_c: oligopeptide-transporting ATPase | H2O [cytosol] + ATP [cytosol] + Gly-Met [extracellular] → ADP [cytosol] + Phosphate [cytosol] + H+ [cytosol] + Gly-Met [cytosol] | several | 3.6.3.23, 3.A.1.5.- | (1423721_._4_._peg_._1075 or 1423721_._4_._peg_._1543) or (1423721_._4_._peg_._1077 or 1423721_._4_._peg_._1545) or (1423721_._4_._peg_._1076 or 1423721_._4_._peg_._1544) or (1423721_._4_._peg_._1079 or 1423721_._4_._peg_._1547 or 1423721_._4_._peg_._1606 or 1423721_._4_._peg_._791) | -
rxn05145_c: phosphate-transporting ATPase | H2O [cytosol] + ATP [cytosol] + Phosphate [extracellular] ⇌ ADP [cytosol] + 2 Phosphate [cytosol] + H+ [cytosol] | several | 3.6.3.27, 3.A.1.7.-, 7.3.2.1 | (1423721_._4_._peg_._354 or 1423721_._4_._peg_._77) and (1423721_._4_._peg_._355 or 1423721_._4_._peg_._76) and (1423721_._4_._peg_._356 or 1423721_._4_._peg_._75) and (1423721_._4_._peg_._357 or 1423721_._4_._peg_._358 or 1423721_._4_._peg_._73 or 1423721_._4_._peg_._74) | -
rxn05219_c: nonpolar-amino-acid-transporting ATPase | H2O [cytosol] + ATP [cytosol] + L-Methionine [extracellular] → ADP [cytosol] + Phosphate [cytosol] + L-Methionine [cytosol] + H+ [cytosol] | several | 3.6.3.22 | 1423721_._4_._peg_._1576 and 1423721_._4_._peg_._1578 | -
rxn05150_c: zinc transport via ABC system | H2O [cytosol] + ATP [cytosol] + Zn2+ [extracellular] → ADP [cytosol] + Phosphate [cytosol] + Zn2+ [cytosol] + H+ [cytosol] | several | 3.A.1.15.-, 7.2.2.s | 1423721_._4_._peg_._1433 | -
rxn05533_c: oligopeptide-transporting ATPase | H2O [cytosol] + ATP [cytosol] + ala-L-asp-L [extracellular] → ADP [cytosol] + Phosphate [cytosol] + H+ [cytosol] + ala-L-asp-L [cytosol] | several | 3.6.3.23, 3.A.1.5.- | (1423721_._4_._peg_._1075 or 1423721_._4_._peg_._1543) or (1423721_._4_._peg_._1077 or 1423721_._4_._peg_._1545) or (1423721_._4_._peg_._1076 or 1423721_._4_._peg_._1544) or (1423721_._4_._peg_._1079 or 1423721_._4_._peg_._1547 or 1423721_._4_._peg_._1606 or 1423721_._4_._peg_._791) | -
rxn12850_c: Gly-Phe ABC transporters | H2O [cytosol] + ATP [cytosol] + Gly-Phe [extracellular] → ADP [cytosol] + Phosphate [cytosol] + H+ [cytosol] + Gly-Phe [cytosol] | several | 3.A.1.5.- | (1423721_._4_._peg_._1075 or 1423721_._4_._peg_._1543) or (1423721_._4_._peg_._1077 or 1423721_._4_._peg_._1545) or (1423721_._4_._peg_._1076 or 1423721_._4_._peg_._1544) or (1423721_._4_._peg_._1079 or 1423721_._4_._peg_._1547 or 1423721_._4_._peg_._1606 or 1423721_._4_._peg_._791) | -
rxn05183_c: D-methionine transport via ABC system | H2O [cytosol] + ATP [cytosol] + D-Methionine [extracellular] → ADP [cytosol] + Phosphate [cytosol] + H+ [cytosol] + D-Methionine [cytosol] | several | 7.4.2.j | 1423721_._4_._peg_._1576 and 1423721_._4_._peg_._1578 | -
rxn05193_c: Butyro-betaine ABC transport | H2O [cytosol] + ATP [cytosol] + Butyro-betaine [extracellular] → ADP [cytosol] + Phosphate [cytosol] + H+ [cytosol] + Butyro-betaine [cytosol] | several | - | 1423721_._4_._peg_._1115 and 1423721_._4_._peg_._1116 and 1423721_._4_._peg_._1116 | -
rxn12848_c: Gly-Cys ABC transporters | H2O [cytosol] + ATP [cytosol] + Gly-Cys [extracellular] → ADP [cytosol] + Phosphate [cytosol] + H+ [cytosol] + Gly-Cys [cytosol] | several | 3.A.1.5.- | (1423721_._4_._peg_._1075 or 1423721_._4_._peg_._1543) or (1423721_._4_._peg_._1077 or 1423721_._4_._peg_._1545) or (1423721_._4_._peg_._1076 or 1423721_._4_._peg_._1544) or (1423721_._4_._peg_._1079 or 1423721_._4_._peg_._1547 or 1423721_._4_._peg_._1606 or 1423721_._4_._peg_._791) | -
rxn05202_c: Xanthine ion-coupled transport | H+ [extracellular] + XAN [extracellular] ⇌ H+ [cytosol] + XAN [cytosol] | several | 2.A.40.-.- | 1423721_._4_._peg_._1199 | -
rxn05547_c: oligopeptide-transporting ATPase | H2O [cytosol] + ATP [cytosol] + Gly-Gln [extracellular] → ADP [cytosol] + Phosphate [cytosol] + H+ [cytosol] + Gly-Gln [cytosol] | several | 3.6.3.23, 3.A.1.5.- | (1423721_._4_._peg_._1075 or 1423721_._4_._peg_._1543) or (1423721_._4_._peg_._1077 or 1423721_._4_._peg_._1545) or (1423721_._4_._peg_._1076 or 1423721_._4_._peg_._1544) or (1423721_._4_._peg_._1079 or 1423721_._4_._peg_._1547 or 1423721_._4_._peg_._1606 or 1423721_._4_._peg_._791) | -
rxn05181_c: Glycine betaine transport via ABC system | H2O [cytosol] + ATP [cytosol] + BET [extracellular] → ADP [cytosol] + Phosphate [cytosol] + H+ [cytosol] + BET [cytosol] | several | 3.A.1.12.- | (1423721_._4_._peg_._1115 and 1423721_._4_._peg_._1116 and 1423721_._4_._peg_._1116) or 1423721_._4_._peg_._1115 | -
rxn05312_c: Inorganic phosphate transporter | Phosphate [cytosol] + H+ [cytosol] → Phosphate [extracellular] + H+ [extracellular] | several | 2.A.20.-.- | 1423721_._4_._peg_._472 | -
rxn12851_c: Gly-Try ABC transporters | H2O [cytosol] + ATP [cytosol] + Gly-Tyr [extracellular] → ADP [cytosol] + Phosphate [cytosol] + H+ [cytosol] + Gly-Tyr [cytosol] | several | 3.A.1.5.- | (1423721_._4_._peg_._1075 or 1423721_._4_._peg_._1543) or (1423721_._4_._peg_._1077 or 1423721_._4_._peg_._1545) or (1423721_._4_._peg_._1076 or 1423721_._4_._peg_._1544) or (1423721_._4_._peg_._1079 or 1423721_._4_._peg_._1547 or 1423721_._4_._peg_._1606 or 1423721_._4_._peg_._791) | -
rxn05195_c: ATP phosphohydrolase (ferric-ion-transporting) | H2O [cytosol] + ATP [cytosol] + fe3 [extracellular] → ADP [cytosol] + Phosphate [cytosol] + H+ [cytosol] + fe3 [cytosol] | several | 3.6.3.30, 7.2.2.e | - | -
rxn05209_c: Proton sodium antiport | H+ [cytosol] + Na+ [extracellular] ⇌ H+ [extracellular] + Na+ [cytosol] | several | - | 1423721_._4_._peg_._1555 or 1423721_._4_._peg_._404 or 1423721_._4_._peg_._404 | -
rxn05618_c: manganese transport in via proton symport | Mn2+ [extracellular] + H+ [extracellular] → Mn2+ [cytosol] + H+ [cytosol] | several | 2.A.55.-.- | 1423721_._4_._peg_._267 | -
rxn10474_c: cobalt transport in/out via permease (no H+) | Co2+ [cytosol] ⇌ Co2+ [extracellular] | several | - | 1423721_._4_._peg_._641 | -
rxn05504_c: arsenobetaine transport in via ABC system | H2O [cytosol] + ATP [cytosol] + ARSENOBETAINE [extracellular] → ADP [cytosol] + Phosphate [cytosol] + H+ [cytosol] + ARSENOBETAINE [cytosol] | several | - | 1423721_._4_._peg_._1115 and 1423721_._4_._peg_._1116 and 1423721_._4_._peg_._1116 | -
rxn05613_c: L-methionine S-oxide transport via ABC system | H2O [cytosol] + ATP [cytosol] + L-Methionine S-oxide [extracellular] → ADP [cytosol] + Phosphate [cytosol] + H+ [cytosol] + L-Methionine S-oxide [cytosol] | several | - | 1423721_._4_._peg_._1576 and 1423721_._4_._peg_._1578 | -
rxn10343_c: Mercury (Hg+2) ABC transporter | H2O [cytosol] + ATP [cytosol] + Hg2+ [cytosol] → ADP [cytosol] + Phosphate [cytosol] + H+ [cytosol] + Hg2+ [extracellular] | several | - | 1423721_._4_._peg_._1556 or 1423721_._4_._peg_._315 | -
rxn05544_c: oligopeptide-transporting ATPase | H2O [cytosol] + ATP [cytosol] + Ala-Leu [extracellular] → ADP [cytosol] + Phosphate [cytosol] + H+ [cytosol] + Ala-Leu [cytosol] | several | 3.6.3.23, 3.A.1.5.- | (1423721_._4_._peg_._1075 or 1423721_._4_._peg_._1543) or (1423721_._4_._peg_._1077 or 1423721_._4_._peg_._1545) or (1423721_._4_._peg_._1076 or 1423721_._4_._peg_._1544) or (1423721_._4_._peg_._1079 or 1423721_._4_._peg_._1547 or 1423721_._4_._peg_._1606 or 1423721_._4_._peg_._791) | -
rxn05537_c: oligopeptide-transporting ATPase | H2O [cytosol] + ATP [cytosol] + gly-asp-L [extracellular] → ADP [cytosol] + Phosphate [cytosol] + H+ [cytosol] + gly-asp-L [cytosol] | several | 3.6.3.23 | (1423721_._4_._peg_._1075 or 1423721_._4_._peg_._1543) or (1423721_._4_._peg_._1077 or 1423721_._4_._peg_._1545) or (1423721_._4_._peg_._1076 or 1423721_._4_._peg_._1544) or (1423721_._4_._peg_._1079 or 1423721_._4_._peg_._1547 or 1423721_._4_._peg_._1606 or 1423721_._4_._peg_._791) | -
rxn05201_c: Hypoxanthine ion-coupled transport | H+ [extracellular] + HYXN [extracellular] ⇌ H+ [cytosol] + HYXN [cytosol] | several | - | 1423721_._4_._peg_._1294 or 1423721_._4_._peg_._1536 | -
rxn05192_c: Crotono-betaine ABC transport | H2O [cytosol] + ATP [cytosol] + crotonobetaine [extracellular] → ADP [cytosol] + Phosphate [cytosol] + H+ [cytosol] + crotonobetaine [cytosol] | several | - | 1423721_._4_._peg_._1115 and 1423721_._4_._peg_._1116 and 1423721_._4_._peg_._1116 | -
rxn05538_c: Dipeptide transport via ABC system (gly-pro-L) | H2O [cytosol] + ATP [cytosol] + gly-pro-L [extracellular] → ADP [cytosol] + Phosphate [cytosol] + H+ [cytosol] + gly-pro-L [cytosol] | several | 3.A.1.5.- | (1423721_._4_._peg_._1075 or 1423721_._4_._peg_._1543) or (1423721_._4_._peg_._1077 or 1423721_._4_._peg_._1545) or (1423721_._4_._peg_._1076 or 1423721_._4_._peg_._1544) or (1423721_._4_._peg_._1079 or 1423721_._4_._peg_._1547 or 1423721_._4_._peg_._1606 or 1423721_._4_._peg_._791) | -
rxn12849_c: Gly-Leu ABC transporters | H2O [cytosol] + ATP [cytosol] + Gly-Leu [extracellular] → ADP [cytosol] + Phosphate [cytosol] + H+ [cytosol] + Gly-Leu [cytosol] | several | 3.A.1.5.- | (1423721_._4_._peg_._1075 or 1423721_._4_._peg_._1543) or (1423721_._4_._peg_._1077 or 1423721_._4_._peg_._1545) or (1423721_._4_._peg_._1076 or 1423721_._4_._peg_._1544) or (1423721_._4_._peg_._1079 or 1423721_._4_._peg_._1547 or 1423721_._4_._peg_._1606 or 1423721_._4_._peg_._791) | -
rxn05468_c: O2 transport via diffusion | O2 [extracellular] ⇌ O2 [cytosol] | several | - | - | -
rxn05534_c: Dipeptide transport via ABC system (gly-glu) | H2O [cytosol] + ATP [cytosol] + gly-glu-L [extracellular] → ADP [cytosol] + Phosphate [cytosol] + H+ [cytosol] + gly-glu-L [cytosol] | several | - | (1423721_._4_._peg_._1075 or 1423721_._4_._peg_._1543) or (1423721_._4_._peg_._1077 or 1423721_._4_._peg_._1545) or (1423721_._4_._peg_._1076 or 1423721_._4_._peg_._1544) or (1423721_._4_._peg_._1079 or 1423721_._4_._peg_._1547 or 1423721_._4_._peg_._1606 or 1423721_._4_._peg_._791) | -
rxn05540_c: oligopeptide-transporting ATPase | H2O [cytosol] + ATP [cytosol] + Ala-Gln [extracellular] → ADP [cytosol] + Phosphate [cytosol] + H+ [cytosol] + Ala-Gln [cytosol] | several | 3.6.3.23, 3.A.1.5.- | (1423721_._4_._peg_._1075 or 1423721_._4_._peg_._1543) or (1423721_._4_._peg_._1077 or 1423721_._4_._peg_._1545) or (1423721_._4_._peg_._1076 or 1423721_._4_._peg_._1544) or (1423721_._4_._peg_._1079 or 1423721_._4_._peg_._1547 or 1423721_._4_._peg_._1606 or 1423721_._4_._peg_._791) | -
rxn05197_c: Uracil permease | H+ [extracellular] + Uracil [extracellular] ⇌ H+ [cytosol] + Uracil [cytosol] | several | 2.A.40.-.- | 1423721_._4_._peg_._633 | -
rxn05536_c: Dipeptide transport via ABC system (met-ala) | H2O [cytosol] + ATP [cytosol] + met-L-ala-L [extracellular] → ADP [cytosol] + Phosphate [cytosol] + H+ [cytosol] + met-L-ala-L [cytosol] | several | 3.A.1.5.- | (1423721_._4_._peg_._1075 or 1423721_._4_._peg_._1543) or (1423721_._4_._peg_._1077 or 1423721_._4_._peg_._1545) or (1423721_._4_._peg_._1076 or 1423721_._4_._peg_._1544) or (1423721_._4_._peg_._1079 or 1423721_._4_._peg_._1547 or 1423721_._4_._peg_._1606 or 1423721_._4_._peg_._791) | -
rxn05546_c: Dipeptide transport via ABC system (gly-asn) | H2O [cytosol] + ATP [cytosol] + gly-asn-L [extracellular] → ADP [cytosol] + Phosphate [cytosol] + H+ [cytosol] + gly-asn-L [cytosol] | several | 3.A.1.5.- | (1423721_._4_._peg_._1075 or 1423721_._4_._peg_._1543) or (1423721_._4_._peg_._1077 or 1423721_._4_._peg_._1545) or (1423721_._4_._peg_._1076 or 1423721_._4_._peg_._1544) or (1423721_._4_._peg_._1079 or 1423721_._4_._peg_._1547 or 1423721_._4_._peg_._1606 or 1423721_._4_._peg_._791) | -
rxn05543_c: oligopeptide-transporting ATPase | H2O [cytosol] + ATP [cytosol] + Ala-His [extracellular] → ADP [cytosol] + Phosphate [cytosol] + H+ [cytosol] + Ala-His [cytosol] | several | 3.6.3.23, 3.A.1.5.- | (1423721_._4_._peg_._1075 or 1423721_._4_._peg_._1543) or (1423721_._4_._peg_._1077 or 1423721_._4_._peg_._1545) or (1423721_._4_._peg_._1076 or 1423721_._4_._peg_._1544) or (1423721_._4_._peg_._1079 or 1423721_._4_._peg_._1547 or 1423721_._4_._peg_._1606 or 1423721_._4_._peg_._791) | -
rxn05467_c: CO2 transporter via diffusion | CO2 [extracellular] ⇌ CO2 [cytosol] | several | - | - | -
rxn05651_c: sulfate transport in via proton symport | Sulfate [extracellular] + H+ [extracellular] → Sulfate [cytosol] + H+ [cytosol] | several | 2.A.53.-.- | - | -
rxn05663_c: L-tryptophan transport in via proton symport | L-Tryptophan [extracellular] + H+ [extracellular] → L-Tryptophan [cytosol] + H+ [cytosol] | several | 2.A.3.1.- | - | -
rxn05148_c: Heme transport via ABC system | H2O [cytosol] + ATP [cytosol] + Heme [extracellular] → ADP [cytosol] + Phosphate [cytosol] + Heme [cytosol] + H+ [cytosol] | several | - | - | -
rxn05255_c: folate transport via proton simport | H+ [extracellular] + Folate [extracellular] → H+ [cytosol] + Folate [cytosol] | several | - | - | -
rxn13781_c: Dephospho-CoA transporter | 2 H+ [extracellular] + Dephospho-CoA [extracellular] → 2 H+ [cytosol] + Dephospho-CoA [cytosol] | several | - | - | -
rxn05514_c: calcium transport in/out via proton antiporter | Ca2+ [extracellular] + H+ [cytosol] → Ca2+ [cytosol] + H+ [extracellular] | several | 2.A.19.-.- | - | -
rxn05687_c: Transport of putrescine, extracellular | H+ [extracellular] + Putrescine [extracellular] → H+ [cytosol] + Putrescine [cytosol] | several | - | - | -
rxn09674_c: L-lysine reversible transport via proton symport | L-Lysine [extracellular] + H+ [extracellular] → L-Lysine [cytosol] + H+ [cytosol] | several | - | - | -
rxn12664_c: Menaquinone transport | Menaquinone 7 [extracellular] → Menaquinone 7 [cytosol] | several | - | - | -
rxn05204_c: Guanosine ion-coupled transport | H+ [extracellular] + Guanosine [extracellular] → H+ [cytosol] + Guanosine [cytosol] | several | - | - | -
rxn13360_c: NADP transporter | NADP [extracellular] → NADP [cytosol] | several | - | - | -
rxn05175_c: spermidine transport via ABC system | H2O [cytosol] + ATP [cytosol] + Spermidine [extracellular] → ADP [cytosol] + Phosphate [cytosol] + H+ [cytosol] + Spermidine [cytosol] | several | 3.6.3.31 | - | -
rxn12663_c: Nucleoside transport (GTP) | GTP [extracellular] → GTP [cytosol] | several | - | - | -
rxn10161_c: Octadecanoate transport via proton symport | H+ [extracellular] + ocdca [extracellular] → H+ [cytosol] + ocdca [cytosol] | several | - | - | -
rxn10473_c: chlorideion transport out via diffusion | Cl- [extracellular] → Cl- [cytosol] | several | - | - | -
rxn10868_c: ammonium transport out via K+ antiport | NH3 [cytosol] + K+ [extracellular] → NH3 [extracellular] + K+ [cytosol] | several | - | - | -
rxn05244_c: Branched chain amino acid:H+ symporter (Isoleucine) | H+ [extracellular] + L-Isoleucine [extracellular] → H+ [cytosol] + L-Isoleucine [cytosol] | several | - | - | -
rxn05303_c: ARGt2 | L-Arginine [extracellular] + H+ [extracellular] → L-Arginine [cytosol] + H+ [cytosol] | several | - | - | -
rxn05318_c: ADNt2r | H+ [extracellular] + Adenosine [extracellular] → H+ [cytosol] + Adenosine [cytosol] | several | - | - | -
rxn09657_c: Thiamine transporter | H+ [extracellular] + Thiamin [extracellular] → H+ [cytosol] + Thiamin [cytosol] | several | - | - | -
rxn10124_c: NADH dehydrogenase (demethylmenaquinone-8 & 2.8 protons) | NAD [cytosol] + 2.8 H+ [extracellular] + 2-Demethylmenaquinol 8 [cytosol] → NADH [cytosol] + 3.8 H+ [cytosol] + 2-Demethylmenaquinone 8 [cytosol] | several | 1.6.5.3 | - | -
rxn05645_c: riboflavin transport in via proton symport | H+ [extracellular] + Riboflavin [extracellular] → H+ [cytosol] + Riboflavin [cytosol] | several | - | - | -
rxn10832_c: CoA transporter | CoA [extracellular] → CoA [cytosol] | several | - | - | -
rxn05669_c: L-valine transport in via proton symport | H+ [extracellular] + L-Valine [extracellular] → H+ [cytosol] + L-Valine [cytosol] | several | - | - | -
rxn10145_c: M-diaminopimelic acid ABC transport | H2O [cytosol] + ATP [cytosol] + meso-2,6-Diaminopimelate [extracellular] → ADP [cytosol] + Phosphate [cytosol] + H+ [cytosol] + meso-2,6-Diaminopimelate [cytosol] | several | 7.4.2.- | - | -
rxn10481_c: Copper transport via ABC system | H2O [cytosol] + ATP [cytosol] + Cu2+ [extracellular] → ADP [cytosol] + Phosphate [cytosol] + Cu2+ [cytosol] + H+ [cytosol] | several | - | 1423721_._4_._peg_._1556 or 1423721_._4_._peg_._315 | -
rxn05528_c: Copper-transporting ATPase | H2O [cytosol] + ATP [cytosol] + Cu2+ [cytosol] → ADP [cytosol] + Phosphate [cytosol] + Cu2+ [extracellular] + H+ [cytosol] | several | 3.6.3.-, 3.6.3.4, 3.A.3.-.- | 1423721_._4_._peg_._1556 or 1423721_._4_._peg_._315 | -
rxn10571_c: Mg2+-importing ATPase | H2O [cytosol] + ATP [cytosol] + Mg [extracellular] → ADP [cytosol] + Phosphate [cytosol] + H+ [cytosol] + Mg [cytosol] | several | 3.6.3.2, 7.2.2.m | - | -
rxn05616_c: magnesium transport in/out via permease (no H+) | Mg [cytosol] ⇌ Mg [extracellular] | several | 1.A.35.-.- | 1423721_._4_._peg_._641 | -